One subsystem of agita_genomic (mishakula-group/Dechloromonas_agitata_GSM), a genome-scale metabolic model of an organism or community that the file does not name: 19 reactions and 1 gene.

1. Succinyl-CoA:acetyl-CoA C-acyltransferase, EC 2.3.1.16
   CoA-c0 + 3-Oxoadipyl-CoA-c0 → Acetyl-CoA-c0 + Succinyl-CoA-c0  (cytosol)
   Genes: NZ_KI912532_1_2268105_2269373

2. acetyl-CoA:propanoyl-CoA 2-C-acetyltransferase, EC 2.3.1.16
   Acetyl-CoA-c0 + Propionyl-CoA-c0 ⇌ CoA-c0 + 2-Methylacetoacetyl-CoA-c0  (cytosol)
   Genes: NZ_KI912532_1_2268105_2269373

3. butanoyl-CoA:acetyl-CoA C-butanoyltransferase, EC 2.3.1.16
   Acetyl-CoA-c0 + Butyryl-CoA-c0 ⇌ CoA-c0 + 3-Oxohexanoyl-CoA-c0  (cytosol)
   Genes: NZ_KI912532_1_2268105_2269373

4. Octanoyl-CoA:acetyl-CoA C-acyltransferase, EC 2.3.1.16
   Acetyl-CoA-c0 + Octanoyl-CoA-c0 ⇌ CoA-c0 + 3-Oxodecanoyl-CoA-c0  (cytosol)
   Genes: NZ_KI912532_1_2268105_2269373

5. myristoyl-CoA:acetylCoA C-myristoyltransferase, EC 2.3.1.16
   Acetyl-CoA-c0 + Myristoyl-CoA-c0 ⇌ CoA-c0 + 3-Oxopalmitoyl-CoA-c0  (cytosol)
   Genes: NZ_KI912532_1_2268105_2269373

6. Decanoyl-CoA:acetyl-CoA C-acyltransferase, EC 2.3.1.16
   Acetyl-CoA-c0 + Decanoyl-CoA-c0 ⇌ CoA-c0 + 3-Oxododecanoyl-CoA-c0  (cytosol)
   Genes: NZ_KI912532_1_2268105_2269373

7. Hexanoyl-CoA:acetyl-CoA C-acyltransferase, EC 2.3.1.16
   Acetyl-CoA-c0 + Hexanoyl-CoA ⇌ CoA-c0 + 3-Oxooctanoyl-CoA-c0  (cytosol)
   Genes: NZ_KI912532_1_2268105_2269373

8. acetyl-CoA C-acyltransferase, putative / 3-ketoacyl-CoA thiolase, putative, EC 2.3.1.16
   CoA-c0 + 3alpha,7alpha-Dihydroxy-5beta-24-oxocholestanoyl-CoA → Propionyl-CoA-c0 + Chenodeoxyglycocholoyl-CoA  (cytosol)
   Genes: NZ_KI912532_1_2268105_2269373

9. rxn03796, EC 2.3.1.16
   CoA-c0 + Benzoyl acetyl-CoA ⇌ H+-c0 + Acetyl-CoA-c0 + Benzoyl-CoA-c0  (cytosol)
   Genes: NZ_KI912532_1_2268105_2269373

10. Acyl-CoA:acetyl-CoA C-acyltransferase, EC 2.3.1.16
   Acetyl-CoA-c0 + Acyl-CoA-c0 ⇌ CoA-c0 + 3-Oxoacyl-CoA-c0  (cytosol)
   Genes: NZ_KI912532_1_2268105_2269373

11. Lauroyl-CoA:acetyl-CoA C-acyltransferase, EC 2.3.1.16
   Acetyl-CoA-c0 + Lauroyl-CoA-c0 ⇌ CoA-c0 + 3-Oxotetradecanoyl-CoA-c0  (cytosol)
   Genes: NZ_KI912532_1_2268105_2269373

12. rxn07681, EC 2.3.1.16
   Acetyl-CoA-c0 + OPC6-CoA ⇌ CoA-c0 + 3-Oxo-OPC8-CoA  (cytosol)
   Genes: NZ_KI912532_1_2268105_2269373

13. rxn07685, EC 2.3.1.16
   Acetyl-CoA-c0 + OPC4-CoA ⇌ CoA-c0 + 3-Oxo-OPC6-CoA  (cytosol)
   Genes: NZ_KI912532_1_2268105_2269373

14. rxn07689, EC 2.3.1.16
   Acetyl-CoA-c0 + (+)-7-Isojasmonic acid CoA ⇌ CoA-c0 + 3-Oxo-OPC4-CoA  (cytosol)
   Genes: NZ_KI912532_1_2268105_2269373

15. rxn07727, EC 2.3.1.16
   Acetyl-CoA-c0 + (4Z,7Z,10Z,13Z,16Z,19Z)-Docosahexaenoyl-CoA ⇌ CoA-c0 + (6Z,9Z,12Z,15Z,18Z,21Z)-3-Oxotetracosahexa-6,9,12,15,18,21-enoyl-CoA  (cytosol)
   Genes: NZ_KI912532_1_2268105_2269373

16. rxn07743, EC 2.3.1.16
   Acetyl-CoA-c0 + (4Z,7Z,10Z,13Z,16Z)-Docosapentaenoyl-CoA ⇌ CoA-c0 + (6Z,9Z,12Z,15Z,18Z)-3-Oxotetracosapenta-6,9,12,15,18-enoyl-CoA  (cytosol)
   Genes: NZ_KI912532_1_2268105_2269373

17. 7-methyl-3-oxo-6-octenoyl-CoA:acetyl-CoA C-acyltransferase, EC 2.3.1.16
   CoA-c0 + 7-Methyl-3-oxo-6-octenoyl-CoA ⇌ Acetyl-CoA-c0 + 5-Methylhex-4-enoyl-CoA  (cytosol)
   Genes: NZ_KI912532_1_2268105_2269373

18. 3-methylcrotonyl-CoA:acetyl-CoA C-acyltransferase, EC 2.3.1.16
   CoA-c0 + 5-Methyl-3-oxo-4-hexenoyl-CoA ⇌ H+-c0 + Acetyl-CoA-c0 + Dimethylacryloyl-CoA-c0  (cytosol)
   Genes: NZ_KI912532_1_2268105_2269373

19. 3-ketoacyl-CoA thiolase, EC 2.3.1.16
   CoA-c0 + 3-Oxostearoyl-CoA-c0 → H+-c0 + Acetyl-CoA-c0 + Palmitoyl-CoA-c0  (cytosol)
   Genes: NZ_KI912532_1_2268105_2269373

Subsystem: sitosterol degradation to androstenedione